One subsystem of AGORA2 Bacillus cereus BAG2O 1, a genome-scale metabolic model of Bacillus cereus BAG2O 1, version 2.01: 6 reactions and 4 genes.

reaction | equation | compartment | EC | gene rule | PMID
UDP-apiose:apigenin 7-O-beta-D-glucoside 2-O-beta-D-apiofuranosyltransferase | Apigenin 7-O-beta-D-glucoside + UDP-apiose <=> Apigenin 7-O-[beta-D-apiosyl-(1->2)-beta-D-glucoside] + H+ + UDP | cytosol | - | ICO_RS21210 | -
UDP-alpha-D-glucose:glycogenin alpha-D-glucosyltransferase | Glycogenin + UDPglucose <=> alpha-D-Glucosylglycogenin + H+ + UDP | cytosol | - | ICO_RS29055 | -
Beta-2-1 fructan degradation, extracellular | 2 H2O + Kestose (2 fru, 1 glc inulin-type fructo-oligosaccharide) => 2 D-Fructose + D-glucose | extracellular space | 3.2.1.65 | - | -
Beta-2-1 fructan degradation, extracellular | 4 H2O + Kestopentaose (4 fru, 1 glc inulin-type fructo-oligosaccharide) => 4 D-Fructose + D-glucose | extracellular space | 3.2.1.65 | - | -
Beta-2-1 fructan degradation, extracellular | 3 H2O + Kestotetraose (3 fru, 1 glc inulin-type fructo-oligosaccharide) => 3 D-Fructose + D-glucose | extracellular space | 3.2.1.65 | - | -
sucrose hydrolyzing enzyme | H2O + Sucrose => D-Fructose + D-glucose | cytosol | 3.2.1.26 | ICO_RS19190 or WP_029443163.1 | -

Genes: ICO_RS21210, ICO_RS29055, ICO_RS19190, WP_029443163.1

Subsystem: Plant polysaccharide degradation